Drug metabolism - cytochrome P450 in Mycoplasmoides pneumoniae MAC
Subsystem of 1263835.4 (emmamglass/PATHGENN), a genome-scale metabolic model of Mycoplasmoides pneumoniae MAC. It holds 3 reactions and 1 gene.
The model file names no subsystems; reactions are grouped by the subsystem or pathway that their identifiers have in BiGG, VMH, KEGG or MetaCyc, so a group may be only a fragment of its pathway.
The model names genes by KEGG entries, such as phb:HYN04_09505. These are probably homologs, not this organism's own genes.

1. 2-phenyl-1,3-propanediol monocarbamate:NAD+ oxidoreductase, EC 1.1.1.1
   2-Phenyl-1,3-propanediol monocarbamate + NAD <-> 3-Carbamoyl-2-phenylpropionaldehyde + NADH + H+  (cytosol)
   Genes: phb:HYN04_09505

2. 4-hydroxy-5-phenyltetrahydro-1,3-oxazin-2-one:NAD+ oxidoreductase, EC 1.1.1.1
   4-Hydroxy-5-phenyltetrahydro-1,3-oxazin-2-one + NAD -> 5-Phenyl-1,3-oxazinane-2,4-dione + NADH + H+  (cytosol)
   Genes: phb:HYN04_09505

3. alcophosphamide:NAD+ oxidoreductase, EC 1.1.1.1
   Aldophosphamide + NADH + H+ <-> Alcophosphamide + NAD  (cytosol)
   Genes: phb:HYN04_09505